BiGGr 562_11345: Inorganic Ion Transport and Metabolism
Organism: Escherichia coli (genome 562.11345)
68 reactions and 68 genes.
The model file names no subsystems; reactions are grouped by the subsystem or pathway that their identifiers have in BiGG, VMH, KEGG or MetaCyc, so a group may be only a fragment of its pathway.

reaction | equation | compartment | EC | gene rule | PMID
SULabcpp: sulfate transport via ABC system (periplasm) | ATP(4-) [cytosol] + H2O [cytosol] + sulfate [periplasm] -> ADP(3-) [cytosol] + hydron [cytosol] + phosphate [cytosol] + sulfate [cytosol] | several | 3.6.3.25 | (ECHADIGB_02402 and ECHADIGB_02401 and ECHADIGB_02403 and ECHADIGB_02400) or (ECHADIGB_04706 and ECHADIGB_04705 and ECHADIGB_04707) or (ECHADIGB_02403 and ECHADIGB_02402 and ECHADIGB_02401 and ECHADIGB_00799) | -
NO2t2rpp: nitrite transport in via proton symport, reversible (periplasm) | hydron [periplasm] + nitrite [periplasm] <-> hydron [cytosol] + nitrite [cytosol] | several | - | ECHADIGB_03864 or ECHADIGB_01450 | -
CLt3_2pp: chloride transport out via proton antiport (2:1) (periplasm) | 2 chloride [periplasm] + hydron [cytosol] -> 2 chloride [cytosol] + hydron [periplasm] | several | - | ECHADIGB_00153 | -
Kt2pp: potassium transport in via proton symport (periplasm) | hydron [periplasm] + potassium(1+) [periplasm] -> hydron [cytosol] + potassium(1+) [cytosol] | several | - | (ECHADIGB_00874 and ECHADIGB_03548 and ECHADIGB_01515) or ECHADIGB_03839 or ECHADIGB_00977 | -
SELGTHR: selenate glutathione reductase | 4 glutathionate(1-) + 2 hydron + selenite(2-) -> selenodiglutathione(2-) + glutathione disulfide(2-) + 3 H2O | cytosol | - | - | -
SELGTHR2: selenate glutathione reductase II | selenodiglutathione(2-) + hydron + NADPH(4-) -> glutathioselenol(1-) + glutathionate(1-) + NADP(3-) | cytosol | - | - | -
SELGTHR3: selenate glutathione reductase III | glutathioselenol(1-) + NADPH(4-) -> glutathionate(1-) + NADP(3-) + selanide | cytosol | - | - | -
ASR: arsenate reductase | arsenate(3-) + 2 glutathionate(1-) -> arsenite(3-) + glutathione disulfide(2-) + H2O | cytosol | 1.20.4.1 | ECHADIGB_02337 | -
MG2t3_2pp: magnesium (Mg+2) transport in/out via proton antiport (periplasm) | 2 hydron [cytosol] + magnesium(2+) [periplasm] <-> 2 hydron [periplasm] + magnesium(2+) [cytosol] | several | - | - | -
ARBTNtpp: aerobactin secretion (to periplasm) | aerobactinate(3-) [cytosol] + hydron [periplasm] -> aerobactinate(3-) [periplasm] + hydron [cytosol] | several | - | - | -
FEENTERtex: enterochelin transport (secretion periplasm) | enterobactin [periplasm] + hydron [periplasm] -> enterobactin [extracellular space] + hydron [cytosol] | several | - | ECHADIGB_01761 | -
FEROpp: ferroxidase | 4 iron(2+) + 4 hydron + dioxygen -> 4 iron(3+) + 2 H2O | periplasm | 1.16.3.1 | ECHADIGB_00185 or ECHADIGB_01481 | -
FE3abcpp: iron (III) transport via ABC system (periplasm to cytoplasm) | ATP(4-) [cytosol] + iron(3+) [periplasm] + H2O [cytosol] -> ADP(3-) [cytosol] + iron(3+) [cytosol] + hydron [cytosol] + phosphate [cytosol] | several | 3.6.3.30 | - | -
CD2t3pp: cadmium (Cd+2) transport out via proton antiport (periplasm) | cadmium(2+) [cytosol] + hydron [periplasm] -> cadmium(2+) [periplasm] + hydron [cytosol] | several | - | ECHADIGB_00801 or ECHADIGB_04718 | -
CD2tpp: cadmium (+2) transport in via permease (no H+) | cadmium(2+) [periplasm] -> cadmium(2+) [cytosol] | several | - | ECHADIGB_01757 | -
CD2abcpp: Cadmium (Cd+2) ABC transporter (periplasm) | ATP(4-) [cytosol] + cadmium(2+) [cytosol] + H2O [cytosol] -> ADP(3-) [cytosol] + cadmium(2+) [periplasm] + hydron [cytosol] + phosphate [cytosol] | several | 3.6.3.3, 3.6.3.46 | ECHADIGB_01349 | -
FE2t2pp: iron (II) transport in via proton symport (periplasm) | iron(2+) [periplasm] + hydron [periplasm] -> iron(2+) [cytosol] + hydron [cytosol] | several | - | ECHADIGB_02432 | -
FE2t3pp: iron (Fe+2) transport out via proton antiport (periplasm) | iron(2+) [cytosol] + hydron [periplasm] -> iron(2+) [periplasm] + hydron [cytosol] | several | - | ECHADIGB_00801 | -
FE2abcpp: iron (II) transport via ABC system (periplasm) | ATP(4-) [cytosol] + iron(2+) [periplasm] + H2O [cytosol] -> ADP(3-) [cytosol] + iron(2+) [cytosol] + hydron [cytosol] + phosphate [cytosol] | several | - | ECHADIGB_01416 | -
FE2tpp: iron (+2) transport in via permease (no H+) | iron(2+) [periplasm] -> iron(2+) [cytosol] | several | - | ECHADIGB_01757 | -
NAt3_1p5pp: sodium proton antiporter (H:NA is 1.5) (periplasm) | 3 hydron [periplasm] + 2 sodium(1+) [cytosol] -> 3 hydron [cytosol] + 2 sodium(1+) [periplasm] | several | - | ECHADIGB_03913 | -
CAt6pp: calcium / sodium antiporter (1:1) | calcium(2+) [cytosol] + sodium(1+) [periplasm] <-> calcium(2+) [periplasm] + sodium(1+) [cytosol] | several | - | ECHADIGB_01604 | -
NAt3_2pp: sodium proton antiporter (H:NA is 2) (periplasm) | 2 hydron [periplasm] + sodium(1+) [cytosol] -> 2 hydron [cytosol] + sodium(1+) [periplasm] | several | - | ECHADIGB_00291 | -
NAt3pp: sodium transport out via proton antiport (cytoplasm to periplasm) | hydron [periplasm] + sodium(1+) [cytosol] -> hydron [cytosol] + sodium(1+) [periplasm] | several | - | ECHADIGB_04577 or ECHADIGB_03872 | -
ZN2t3pp: zinc (Zn+2) transport out via proton antiport (periplasm) | hydron [periplasm] + zinc(2+) [cytosol] -> hydron [cytosol] + zinc(2+) [periplasm] | several | - | ECHADIGB_00801 or ECHADIGB_04718 | -
ZNabcpp: zinc (Zn+2) transport via ABC system (periplasm) | ATP(4-) [cytosol] + H2O [cytosol] + zinc(2+) [periplasm] -> ADP(3-) [cytosol] + hydron [cytosol] + phosphate [cytosol] + zinc(2+) [cytosol] | several | 3.6.3.5 | ECHADIGB_03142 and ECHADIGB_03143 and ECHADIGB_03144 | -
ZN2abcpp: Zinc (Zn+2) ABC transporter, efflux (periplasm) | ATP(4-) [cytosol] + H2O [cytosol] + zinc(2+) [cytosol] -> ADP(3-) [cytosol] + hydron [cytosol] + phosphate [cytosol] + zinc(2+) [periplasm] | several | 3.6.3.5 | ECHADIGB_01349 | -
ZN2tpp: zinc transport in via permease (no H+) | zinc(2+) [periplasm] -> zinc(2+) [cytosol] | several | - | ECHADIGB_01757 | -
Kt3pp: potassium transport out via proton antiport (periplasm) | hydron [periplasm] + potassium(1+) [cytosol] -> hydron [cytosol] + potassium(1+) [periplasm] | several | - | ECHADIGB_01467 or ECHADIGB_00259 or ECHADIGB_03872 or ECHADIGB_04577 | -
Kabcpp: Potassium ABC transporter (periplasm) | ATP(4-) [cytosol] + H2O [cytosol] + potassium(1+) [periplasm] -> ADP(3-) [cytosol] + hydron [cytosol] + potassium(1+) [cytosol] + phosphate [cytosol] | several | 3.6.3.10, 3.6.3.12 | ECHADIGB_04778 and ECHADIGB_04779 and ECHADIGB_04780 | -
HG2t3pp: mercury (Hg+2) transport out via proton antiport (periplasm) | hydron [periplasm] + mercury(2+) [cytosol] -> hydron [cytosol] + mercury(2+) [periplasm] | several | - | ECHADIGB_00801 | -
SO4t2pp: sulfate transport in via proton symport (periplasm to cytoplasm) | hydron [periplasm] + sulfate [periplasm] -> hydron [cytosol] + sulfate [cytosol] | several | - | ECHADIGB_02411 | -
CU1Opp: Cuprous Oxidase (Cu+1) | 4 copper(1+) + 4 hydron + dioxygen -> 4 copper(2+) + 2 H2O | periplasm | 1.16.3 | ECHADIGB_00185 | -
CU2tpp: copper transport in via permease (no H+) | copper(2+) [periplasm] -> copper(2+) [cytosol] | several | - | ECHADIGB_01757 | -
CU2abcpp: Copper (Cu+2) ABC transporter (periplasm) | ATP(4-) [cytosol] + copper(2+) [cytosol] + H2O [cytosol] -> ADP(3-) [cytosol] + copper(2+) [periplasm] + hydron [cytosol] + phosphate [cytosol] | several | 3.6.3, 3.6.3.4 | ECHADIGB_01349 | -
COBALT2t3pp: cobalt (Co+2) transport out via proton antiport (periplasm) | cobalt(2+) [cytosol] + hydron [periplasm] -> cobalt(2+) [periplasm] + hydron [cytosol] | several | - | ECHADIGB_04718 or ECHADIGB_00801 | -
COBALT2tpp: cobalt transport in via permease (no H+) | cobalt(2+) [periplasm] -> cobalt(2+) [cytosol] | several | - | ECHADIGB_01757 or ECHADIGB_00907 | -
COBALT2abcpp: Cobalt (Co+2) ABC transporter (periplasm) | ATP(4-) [cytosol] + cobalt(2+) [cytosol] + H2O [cytosol] -> ADP(3-) [cytosol] + cobalt(2+) [periplasm] + hydron [cytosol] + phosphate [cytosol] | several | - | ECHADIGB_01349 | -
CA2t3pp: calcium (Ca+2) transport out via proton antiport (periplasm) | calcium(2+) [cytosol] + hydron [periplasm] -> calcium(2+) [periplasm] + hydron [cytosol] | several | - | ECHADIGB_03872 | -
NI2t3pp: nickle (Ni+2) transport out via proton antiport (periplasm) | hydron [periplasm] + nickel(2+) [cytosol] -> hydron [cytosol] + nickel(2+) [periplasm] | several | - | ECHADIGB_00801 or ECHADIGB_04718 | -
NI2uabcpp: nickel transport via ABC system (uptake, periplasm) | ATP(4-) [cytosol] + H2O [cytosol] + nickel(2+) [periplasm] -> ADP(3-) [cytosol] + hydron [cytosol] + nickel(2+) [cytosol] + phosphate [cytosol] | several | 3.6.3.24 | (ECHADIGB_01320 and ECHADIGB_01324 and ECHADIGB_01321 and ECHADIGB_01323 and ECHADIGB_01322) or ECHADIGB_00451 | -
NI2abcpp: Nickle (Ni+2) ABC transporter (periplasm) | ATP(4-) [cytosol] + H2O [cytosol] + nickel(2+) [cytosol] -> ADP(3-) [cytosol] + hydron [cytosol] + nickel(2+) [periplasm] + phosphate [cytosol] | several | 3.6.3.24 | ECHADIGB_01349 | -
NI2tpp: nickel (+2) transport in via permease (no H+) | nickel(2+) [periplasm] -> nickel(2+) [cytosol] | several | - | ECHADIGB_00907 | -
MN2t3pp: manganese (Mn+2) transport out via proton antiport (periplasm) | hydron [periplasm] + manganese(2+) [cytosol] -> hydron [cytosol] + manganese(2+) [periplasm] | several | - | ECHADIGB_00801 or ECHADIGB_04718 | -
MN2tpp: manganese transport in via permease (no H+) | manganese(2+) [periplasm] -> manganese(2+) [cytosol] | several | - | ECHADIGB_01757 | -
PIt2rpp: phosphate reversible transport via symport (periplasm) | hydron [periplasm] + phosphate [periplasm] -> hydron [cytosol] + phosphate [cytosol] | several | - | ECHADIGB_01301 or ECHADIGB_01810 | -
NO3t7pp: nitrate transport in via nitrite antiport (periplasm) | nitrite [cytosol] + nitrate [periplasm] -> nitrite [periplasm] + nitrate [cytosol] | several | - | ECHADIGB_03864 or ECHADIGB_03689 | -
ENTERES: Enterochelin Esterase | enterobactin + 3 H2O -> 3 N-(2,3-dihydroxybenzoyl)-L-serinate + 3 hydron | cytosol | 3.1.1 | ECHADIGB_04888 | -
CU1abcpp: Copper (Cu +1) ABC transporter (periplasm) | ATP(4-) [cytosol] + copper(1+) [cytosol] + H2O [cytosol] -> ADP(3-) [cytosol] + copper(1+) [periplasm] + hydron [cytosol] + phosphate [cytosol] | several | 3.6.3.54 | ECHADIGB_04977 | -
HG2abcpp: Mercury (Hg+2) ABC transporter (periplasm) | ATP(4-) [cytosol] + H2O [cytosol] + mercury(2+) [cytosol] -> ADP(3-) [cytosol] + hydron [cytosol] + mercury(2+) [periplasm] + phosphate [cytosol] | several | - | ECHADIGB_01349 | -
AGt3: silver transport out via proton antiport | silver(1+) [cytosol] + hydron [extracellular space] -> silver(1+) [extracellular space] + hydron [cytosol] | several | - | ECHADIGB_04902 and ECHADIGB_04900 and ECHADIGB_04901 and ECHADIGB_04899 | -
NH4tpp: ammonia reversible transport (periplasm) | ammonium [periplasm] <-> ammonium [cytosol] | several | - | ECHADIGB_05010 | -
PIuabcpp: phosphate transport via ABC system (uptake, periplasm) | ATP(4-) [cytosol] + H2O [cytosol] + phosphate [periplasm] -> ADP(3-) [cytosol] + hydron [cytosol] + 2 phosphate [cytosol] | several | 3.6.3.27 | ECHADIGB_01005 and ECHADIGB_01003 and ECHADIGB_01002 and ECHADIGB_01004 | -
TUNGSabcpp: tungstate transport via ABC system (periplasm) | ATP(4-) [cytosol] + H2O [cytosol] + tungstate [periplasm] -> ADP(3-) [cytosol] + hydron [cytosol] + phosphate [cytosol] + tungstate [cytosol] | several | 3.6.3.55 | ECHADIGB_04706 and ECHADIGB_04705 and ECHADIGB_04707 | -
MOBDabcpp: molybdate transport via ABC system (periplasm) | ATP(4-) [cytosol] + H2O [cytosol] + molybdate [periplasm] -> ADP(3-) [cytosol] + hydron [cytosol] + molybdate [cytosol] + phosphate [cytosol] | several | 3.6.3.29 | (ECHADIGB_04706 and ECHADIGB_04705 and ECHADIGB_04707) or (ECHADIGB_02403 and ECHADIGB_02402 and ECHADIGB_02401 and ECHADIGB_00799) or (ECHADIGB_02400 and ECHADIGB_02403 and ECHADIGB_02402 and ECHADIGB_02401) | -
MG2uabcpp: Magnesium (Mg+2) ABC transporter (ubtake, periplasm) | ATP(4-) [cytosol] + H2O [cytosol] + magnesium(2+) [periplasm] -> ADP(3-) [cytosol] + hydron [cytosol] + magnesium(2+) [cytosol] + phosphate [cytosol] | several | 3.6.3.2 | ECHADIGB_00451 | -
MG2tpp: magnesium (+2) transport in via diffusion | magnesium(2+) [periplasm] -> magnesium(2+) [cytosol] | several | - | ECHADIGB_00907 | -
SELabcpp: selenatenate transport via ABC system (periplasm) | ATP(4-) [cytosol] + H2O [cytosol] + selenate [periplasm] -> ADP(3-) [cytosol] + hydron [cytosol] + phosphate [cytosol] + selenate [cytosol] | several | - | (ECHADIGB_02402 and ECHADIGB_02403 and ECHADIGB_02400 and ECHADIGB_02401) or (ECHADIGB_02402 and ECHADIGB_02403 and ECHADIGB_00799 and ECHADIGB_02401) | -
SELR: selenate reductase | menaquinol-8 + selenate -> H2O + menaquinone-8 + selenite(2-) | cytosol | - | ECHADIGB_03424 and ECHADIGB_03423 and ECHADIGB_03425 and ECHADIGB_03426 | -
CLtipp: chloride ion transport in via diffusion (periplasm) | chloride [periplasm] -> chloride [cytosol] | several | - | ECHADIGB_03421 | -
PItpp: phosphate export via facillated diffusion (periplasm) | phosphate [cytosol] -> phosphate [periplasm] | several | - | ECHADIGB_00685 | -
AMPNTAT: aminoalkylphosphonate N-acetyltransferase | acetyl-CoA(4-) + (aminomethyl)phosphonate(1-) -> (acetamidomethyl)phosphonate(1-) + coenzyme A(4-) | cytosol | - | ECHADIGB_00601 | -
SLNTabcpp: selenite ABC transporter (periplasm) | ATP(4-) [cytosol] + H2O [cytosol] + selenite(2-) [periplasm] -> ADP(3-) [cytosol] + hydron [cytosol] + phosphate [cytosol] + selenite(2-) [cytosol] | several | - | (ECHADIGB_02402 and ECHADIGB_02403 and ECHADIGB_02400 and ECHADIGB_02401) or (ECHADIGB_02402 and ECHADIGB_02403 and ECHADIGB_00799 and ECHADIGB_02401) | -
O2tpp: o2 transport via diffusion (periplasm) | dioxygen [periplasm] <-> dioxygen [cytosol] | several | - | none (spontaneous) | -
H2SO: Hydrogen sulfide oxidation | hydrogen sulfide + 2 dioxygen -> 2 hydron + sulfate | cytosol | - | - | -
NOtpp: NO transport (diffusion) | nitric oxide [periplasm] <-> nitric oxide [cytosol] | several | - | none (spontaneous) | -
N2Otpp: nitrious oxide transport (diffusion) | dinitrogen oxide [periplasm] <-> dinitrogen oxide [cytosol] | several | - | none (spontaneous) | -
SO2tpp: SO2 transport via diffusion (periplasm) | sulfur dioxide [periplasm] <-> sulfur dioxide [cytosol] | several | - | none (spontaneous) | -

Genes: ECHADIGB_02402, ECHADIGB_02401, ECHADIGB_02403, ECHADIGB_02400, ECHADIGB_04706, ECHADIGB_04705, ECHADIGB_04707, ECHADIGB_00799, ECHADIGB_00874, ECHADIGB_03548, ECHADIGB_01515, ECHADIGB_03839, ECHADIGB_00977, ECHADIGB_01416, ECHADIGB_04888, ECHADIGB_01761, ECHADIGB_04977, ECHADIGB_01349, ECHADIGB_00185, ECHADIGB_01481, ECHADIGB_04902, ECHADIGB_04900, ECHADIGB_04901, ECHADIGB_04899, ECHADIGB_00801, ECHADIGB_04718, ECHADIGB_03142, ECHADIGB_03143, ECHADIGB_03144, ECHADIGB_02432, ECHADIGB_04778, ECHADIGB_04779, ECHADIGB_04780, ECHADIGB_03913, ECHADIGB_00291, ECHADIGB_05010, ECHADIGB_03864, ECHADIGB_01450, ECHADIGB_03689, ECHADIGB_01005, ECHADIGB_01003, ECHADIGB_01002, ECHADIGB_01004, ECHADIGB_01320, ECHADIGB_01324, ECHADIGB_01321, ECHADIGB_01323, ECHADIGB_01322, ECHADIGB_00451, ECHADIGB_02337, ECHADIGB_01467, ECHADIGB_00259, ECHADIGB_03872, ECHADIGB_04577, ECHADIGB_02411, ECHADIGB_01757, ECHADIGB_00907, ECHADIGB_01604, ECHADIGB_00153, ECHADIGB_03424, ECHADIGB_03423, ECHADIGB_03425, ECHADIGB_03426, ECHADIGB_01301, ECHADIGB_01810, ECHADIGB_03421, ECHADIGB_00685, ECHADIGB_00601